Pathway: Cobalamin transport and metabolism - Synechococcus sp. KORDI-52
KEGG pathway synd04980
Organism: Synechococcus sp. KORDI-52 (Prokaryotes > Bacteria > Cyanobacteriota > Synechococcus)
Genes are placed on KEGG's reference pathway by orthology. The organism may not use every step.
Class: Organismal Systems > Digestive system

Interactions and regulation (reference wiring, genes placed by orthology)
Key: -> activation, -| inhibition, => induced expression, =| repressed expression, --- binding, -+- dissociation, ..> indirect effect, -/- lost interaction, ... state change.
KR52_01125 [MMAB]/KR52_06925 [MMAB] -> Cob(II)alamin (binding/association)

Genes
KR52_01125: hypothetical protein [K00798; EC 2.5.1.17]
KR52_06925: hypothetical protein [K00798; EC 2.5.1.17]
KR52_09715: methionine synthase [K00548; EC 2.1.1.13]
